One subsystem of Model Exported from COBRA Toolbox (emilpaulitz/PCM), a genome-scale metabolic model of Arabidopsis thaliana: 21 reactions and 15 genes.

1. L-alanine:tRNA(Ala) ligase (AMP-forming), EC 6.1.1.7
   Adenosine 5-triphosphate + L-Alanine + tRNA(Ala) => Diphosphate, Pyrophosphate + Adenosine 5-monophosphate + L-Alanyl-tRNA  (chloroplast)
   Genes: EMB1030
   Note: Imported from aragem model, gpr from Uniprot

2. L-Cysteine:tRNA(Cys) ligase (AMP-forming), EC 6.1.1.16
   Adenosine 5-triphosphate + Cysteine + tRNA(Cys) <=> Diphosphate, Pyrophosphate + Adenosine 5-monophosphate + L-Cysteinyl-tRNA(Cys)  (chloroplast)
   Genes: SYCO ARATH

3. L-Methionine:tRNAMet ligase (AMP-forming), EC 6.1.1.10
   Adenosine 5-triphosphate + L-Methionine + tRNA(Met) <=> Diphosphate, Pyrophosphate + Adenosine 5-monophosphate + L-Methionyl-tRNA  (chloroplast)
   Genes: OVA1

4. L-Isoleucine:tRNA(Ile) ligase (AMP-forming), EC 6.1.1.5
   Adenosine 5-triphosphate + L-Isoleucine + tRNA(Ile) <=> Diphosphate, Pyrophosphate + Adenosine 5-monophosphate + L-Isoleucyl-tRNA(Ile)  (chloroplast)
   Genes: OVA2

5. L-Valine:tRNAVal ligase (AMP-forming), EC 6.1.1.9
   Adenosine 5-triphosphate + L-Valine + tRNA(Val) <=> Diphosphate, Pyrophosphate + Adenosine 5-monophosphate + L-Valyl-tRNA(Val)  (chloroplast)
   Genes: EMB2247

6. L-Tryptophan -tRNA(Trp) ligase (AMP-forming), EC 6.1.1.2
   Adenosine 5-triphosphate + L-Tryptophan + tRNA(Trp) <=> Diphosphate, Pyrophosphate + Adenosine 5-monophosphate + L-Tryptophanyl-tRNA(Trp)  (chloroplast)
   Genes: OVA4

7. L-glutamine:tRNA(Gln) ligase (AMP-forming), EC 6.1.1.18
   Adenosine 5-triphosphate + Glutamine + tRNA(Gln) <=> Diphosphate, Pyrophosphate + Adenosine 5-monophosphate + Glutaminyl-tRNA  (chloroplast)

8. L-histidine:tRNA(His) ligase (AMP-forming), EC 6.1.1.21
   Adenosine 5-triphosphate + L-Histidine + tRNA(His) <=> Diphosphate, Pyrophosphate + Adenosine 5-monophosphate + L-Histidyl-tRNA(His)  (chloroplast)

9. L-leucine:tRNA(Leu) ligase (AMP-forming), EC 6.1.1.4
   Adenosine 5-triphosphate + L-Leucine + tRNA(Leu) <=> Diphosphate, Pyrophosphate + Adenosine 5-monophosphate + L-Leucyl-tRNA  (chloroplast)

10. L-phenylalanine:tRNA(Ala) ligase (AMP-forming), EC 6.1.1.20
   Adenosine 5-triphosphate + Phenylalanine + tRNA(Phe) <=> Diphosphate, Pyrophosphate + Adenosine 5-monophosphate + L-Phenylalanyl-tRNA(Phe)  (chloroplast)

11. L-threonine:tRNA(Thr) ligase (AMP-forming), EC 6.1.1.3
   Adenosine 5-triphosphate + L-Threonine + tRNA(Thr) <=> Diphosphate, Pyrophosphate + Adenosine 5-monophosphate + L-Threonyl-tRNA(Thr)  (chloroplast)

12. L-arginine:tRNA(Arg) ligase (AMP-forming), EC 6.1.1.19
   Adenosine 5-triphosphate + L-Arginine + tRNA(Arg) => Diphosphate, Pyrophosphate + Adenosine 5-monophosphate + L-Arginyl-tRNA(Arg)  (chloroplast)
   Genes: emb1027
   Note: Imported from aragem model, gpr from Uniprot

13. glycine:tRNA(Gly) ligase (AMP-forming), EC 6.1.1.14
   Adenosine 5-triphosphate + Glycine + tRNA(Gly) => Diphosphate, Pyrophosphate + Adenosine 5-monophosphate + Glycyl-tRNA(Gly)  (chloroplast)
   Genes: EDD1
   Note: Imported from aragem model, gpr from Uniprot

14. L-serine:tRNA(Ser) ligase (AMP-forming), EC 6.1.1.11
   Adenosine 5-triphosphate + Serine + tRNA(Ser) => Diphosphate, Pyrophosphate + Adenosine 5-monophosphate + L-Seryl-tRNA(Ser)  (chloroplast)
   Genes: SRS
   Note: Imported from aragem model, gpr from Uniprot

15. L-lysine:tRNALys ligase (AMP-forming), EC 6.1.1.6
   Adenosine 5-triphosphate + Lysine + tRNA(Lys) => Diphosphate, Pyrophosphate + Adenosine 5-monophosphate + L-Lysyl-tRNA  (chloroplast)
   Genes: OVA5
   Note: Imported from aragem model, gpr from Uniprot

16. L-asparagine:tRNA(Asn) ligase (AMP-forming), EC 6.1.1.22
   Adenosine 5-triphosphate + L-Asparagine + tRNA(Asn) => Diphosphate, Pyrophosphate + Adenosine 5-monophosphate + L-Asparaginyl-tRNA(Asn)  (chloroplast)
   Genes: NS1
   Note: Imported from aragem model, gpr from Uniprot

17. L-aspartate:tRNA(Asp) ligase (AMP-forming), EC 6.1.1.12, 6.1.1.23
   Adenosine 5-triphosphate + Aspartate + tRNA(Asp) => Diphosphate, Pyrophosphate + Adenosine 5-monophosphate + L-Aspartyl-tRNA(Asp)  (chloroplast)
   Genes: AT4G33760
   Note: Imported from aragem model, gpr from Uniprot

18. L-tyrosine:tRNA(Tyr) ligase (AMP-forming), EC 6.1.1.1
   Adenosine 5-triphosphate + L-Tyrosine + tRNA(Tyr) => Diphosphate, Pyrophosphate + Adenosine 5-monophosphate + L-Tyrosyl-tRNA(Tyr)  (chloroplast)
   Genes: EMB2768
   Note: Imported from aragem model, gpr from Uniprot

19. L-proline:tRNA(Pro) ligase (AMP-forming), EC 6.1.1.15
   Adenosine 5-triphosphate + L-Proline + tRNA(Pro) => Diphosphate, Pyrophosphate + Adenosine 5-monophosphate + L-Prolyl-tRNA(Pro)  (chloroplast)
   Genes: OVA6
   Note: Imported from aragem model, gpr from Uniprot

20. L-glutamate:tRNA(Gln) ligase (AMP-forming), EC 6.1.1.24
   Adenosine 5-triphosphate + Glutamate + tRNA(Gln) => Diphosphate, Pyrophosphate + Adenosine 5-monophosphate + L-Glutamyl-tRNA(Gln)  (chloroplast)
   Note: Evidence and GPR from Uniprot or BRENDA

21. Glu-tRNA(Gln):L-glutamine amido-ligase (ADP-forming), EC 6.3.5.7
   H2O, water + Adenosine 5-triphosphate + Glutamine + L-Glutamyl-tRNA(Gln) => Adenosine 5-diphosphate + Orthophosphate + Glutamate + H+, proton + Glutaminyl-tRNA  (chloroplast)
   Genes: AT3G25660
   Note: Evidence and GPR from Uniprot or BRENDA

Genes: EMB1030, emb1027, SYCO ARATH, EDD1, SRS, OVA5, OVA1, NS1, OVA2, EMB2247, AT4G33760, EMB2768, OVA4, OVA6, AT3G25660

Subsystem: Aminoacyl-tRNA biosynthesis